AGORA2 Campylobacter coli 1961: Pentose phosphate pathway
Organism: Campylobacter coli 1961
8 reactions and 11 genes.

1. Sedoheptulose 1,7-bisphosphate D-glyceraldehyde-3-phosphate-lyase (FBA3), EC 4.1.2.13
   Sedoheptulose 1,7-bisphosphate <-> Dihydroxyacetone phosphate + D-Erythrose 4-phosphate  (cytosol)
   Genes: CCO67_RS01715

2. Transaldolase (TALA), EC 2.2.1.2
   Glyceraldehyde 3-phosphate + Sedoheptulose 7-phosphate <-> D-Erythrose 4-phosphate + D-Fructose 6-phosphate  (cytosol)
   Genes: 887298.3.591_41.peg

3. Transketolase (TKT2), EC 2.2.1.1
   D-Erythrose 4-phosphate + D-xylulose 5-phosphate(2-) <-> D-Fructose 6-phosphate + Glyceraldehyde 3-phosphate  (cytosol)
   Genes: 887298.3.1061_42.peg

4. D-xylulose-5-phosphate:thiamin diphosphate glycolaldehydetransferase (TDPGAT)
   proton + Thiamine diphosphate + D-xylulose 5-phosphate(2-) <-> alpha,beta-Dihydroxyethyl-ThDP + Glyceraldehyde 3-phosphate  (cytosol)
   Genes: WP_002810743.1

5. Transketolase (TKT1), EC 2.2.1.1
   alpha-D-Ribose 5-phosphate + D-xylulose 5-phosphate(2-) <-> Glyceraldehyde 3-phosphate + Sedoheptulose 7-phosphate  (cytosol)
   Genes: 887298.3.1061_42.peg

6. Phosphoribosylpyrophosphate Synthetase (PRPPS), EC 2.7.6.1
   ATP + alpha-D-Ribose 5-phosphate <-> AMP + proton + 5-Phospho-alpha-D-ribose 1-diphosphate  (cytosol)
   Genes: FOC43_RS02890 [WP_002779602.1] or CCO67_RS05365

7. Ribose-5-Phosphate Isomerase (RPI), EC 5.3.1.6
   alpha-D-Ribose 5-phosphate <-> D-ribulose 5-phosphate(2-)  (cytosol)
   Genes: 887298.3.737_40.peg

8. Ribulose 5-Phosphate 3-Epimerase (RPE), EC 5.1.3.1
   D-ribulose 5-phosphate(2-) <-> D-xylulose 5-phosphate(2-)  (cytosol)
   Genes: (rpe [WP_002783571.1] or CCO67_RS02410) or (WP_002799455.1 or CCO67_RS02205)

Genes: CCO67_RS01715, FOC43_RS02890, CCO67_RS05365, rpe, CCO67_RS02410, WP_002799455.1, CCO67_RS02205, 887298.3.737_40.peg, 887298.3.591_41.peg, WP_002810743.1, 887298.3.1061_42.peg